A KEGG organism pathway
Organism: Escherichia coli O26:H11 11368 (EHEC) (Prokaryotes > Bacteria > Enterobacteria > Escherichia)
The steps and any description are KEGG's general ones. This genome's genes are matched to them by orthology.

[Reactions]
- D-Glucose 1-phosphate => dTDP-glucose. dTTP + D-Glucose 1-phosphate <=> Diphosphate + dTDP-glucose (R02328, EC 2.7.7.24). Catalysed by glucose-1-phosphate thymidylyltransferase: rmlA (ECO26_2950), rffH (ECO26_4797).
- dTDP-glucose => dTDP-4-oxo-6-deoxy-D-glucose. dTDP-glucose <=> dTDP-4-oxo-6-deoxy-D-glucose + H2O (R06513, EC 4.2.1.46). Catalysed by dTDP-glucose 4,6-dehydratase: rmlB (ECO26_2952), rffG (ECO26_4798).

The pathway described above: Acarbose and validamycin biosynthesis - Escherichia coli O26:H11 11368 (EHEC)
KEGG pathway eoj00525
Class: Metabolism > Biosynthesis of other secondary metabolites
